Path2Models BMID000000140787: C5-Branched dibasic acid metabolism
Organism: Dyadobacter fermentans (strain ATCC 700827 / DSM 18053 / NS114)
6 reactions and 11 genes.
The model assigns no subsystems; reactions are grouped by the KEGG pathway of their KEGG reaction, so a group may be only a fragment of its pathway. Arrows are two-way because the pipeline did not curate directions.

reaction | equation | compartment | EC | gene rule | PMID
MNXR15483_i: R03898 | H2O + citraconate(2-) ⇌ D-erythro-3-methylmalate(2-) | intracellular | 4.2.1.35 | Dfer_3673 or Dfer_3675 | -
MNXR14719_i: (2R,3S)-3-methylmalate:NAD+ oxidoreductase | NADH(2-) + CO(2) + 2-oxobutanoate ⇌ D-erythro-3-methylmalate(2-) + NAD(+) | intracellular | 1.1.1.85, 1.1.1.n5 | Dfer_3671 | -
MNXR7636_i: (R)-2-Methylmalate hydro-lyase | H2O + citraconate(2-) ⇌ D-citramalate(2-) | intracellular | 4.2.1.35 | Dfer_3673 or Dfer_3675 | -
MNXR392_i: pyruvate:pyruvate acetaldehydetransferase (decarboxylating) | H(+) + 2 pyruvate ⇌ CO(2) + 2-acetyllactate | intracellular | 2.2.1.6, 4.1.3.18 | Dfer_3680 or Dfer_3681 or MetaCyc_GI24_3700_MONOMER or MetaCyc_GI24_3701_MONOMER | -
MNXR391_i: 2-Acetolactate carboxy-lyase | H(+) + 2-acetyllactate ⇌ CO(2) + (R)-acetoin | intracellular | 4.1.1.5 | Dfer_1956 or MetaCyc_GI24_1963_MONOMER | -
MNXR3139_i: Itaconate:CoA ligase (ADP-forming) | CoA + itaconate(2-) + ATP ⇌ itaconyl-CoA(5-) + ADP + phosphate | intracellular | 6.2.1.5 | Dfer_2736 or Dfer_2911 | -

Genes: Dfer_3673, Dfer_3675, Dfer_3671, Dfer_3680, Dfer_3681, MetaCyc_GI24_3700_MONOMER, MetaCyc_GI24_3701_MONOMER, Dfer_1956, MetaCyc_GI24_1963_MONOMER, Dfer_2736, Dfer_2911